A KEGG organism pathway
Organism: Ligilactobacillus salivarius JCM1046 (Prokaryotes > Bacteria > Bacilli > Ligilactobacillus)
Derived from the reference map by orthology, which does not show that the pathway is active here.

Genes
- LSJ_0167: Ornithine decarboxylase [K01581; EC 4.1.1.17]

This pathway is Efferocytosis - Ligilactobacillus salivarius JCM1046.
KEGG pathway lsj04148
Class: Cellular Processes > Transport and catabolism
